1349.244 (emmamglass/PATHGENN): Phenylalanine metabolism
Organism: Streptococcus uberis
13 reactions and 21 genes.
The model file names no subsystems; reactions are grouped by the subsystem or pathway that their identifiers have in BiGG, VMH, KEGG or MetaCyc, so a group may be only a fragment of its pathway.
Identifiers like sub:SUB0063 are KEGG genes, often of other species, which seem to stand in for this genome's matching genes.

1. Acetaldehyde Dehydrogenase (Acetylating), EC 1.2.1.10
   Acetaldehyde + NAD + CoA ⇌ NADH + Acetyl-CoA + H+  (cytosol)
   Genes: sub:SUB0063

2. Succinyl-CoA:acetyl-CoA C-acyltransferase, EC 2.3.1.-, 2.3.1.16, 2.3.1.174
   Succinyl-CoA + Acetyl-CoA ⇌ 3-Oxoadipyl-CoA + CoA  (cytosol)
   Genes: sik:K710_0704

3. 3-Hydroxyadipyl-Coa Dehydrogenase, EC 1.1.1.157, 1.1.1.35
   (3S)-3-Hydroxyadipyl-CoA + NAD ⇌ 3-Oxoadipyl-CoA + NADH + H+  (cytosol)
   Genes: sagr:SAIL_17270 or sub:SUB1806

4. N-Benzoylglycine amidohydrolase, EC 3.5.1.32
   Hippurate + H2O ⇌ Glycine + Benzoate  (cytosol)
   Genes: tci:A7K98_09140

5. Caffeoyl-CoA O-methyltransferase, EC 2.1.1.104
   Caffeoyl-CoA + S-Adenosyl-L-methionine ⇌ Feruloyl-CoA + S-Adenosyl-homocysteine + H+  (cytosol)
   Genes: cbae:COR50_09245

6. trans-Cinnamate,NADH:oxygen oxidoreductase (2,3-hydroxylating), EC 1.14.12.19
   (E)-Cinnamate + NADH + O2 + H+ → cis-3-(3-Carboxyethenyl)-3,5-cyclohexadiene-1,2-diol + NAD  (cytosol)
   Genes: gar:AOZ07_03920 or ffa:FFWV33_14990

7. 3-phenylpropanoate,NADH:oxygen oxidoreductase (2,3-hydroxylating), EC 1.14.12.19
   Phenylpropanoate + NADH + O2 + H+ → cis-3-(3-carboxyethyl)-3,5-cyclohexadiene-1,2-diol + NAD  (cytosol)
   Genes: gar:AOZ07_03920 or ffa:FFWV33_14990

8. 2-phenylacetamide amidohydrolase, EC 3.5.1.4
   2-Phenylacetamide + H2O + H+ ⇌ NH3 + PACT  (cytosol)
   Genes: sub:SUB1353 or lagg:B0E33_10030 or vei:Veis_0353 or fbt:D770_25305 or sub:SUB1020

9. Phenylacetate-Coa Ligase, EC 6.2.1.30
   PACT + ATP + CoA → Phenylacetyl-CoA + PPi + AMP + 2 H+  (cytosol)
   Genes: dba:Dbac_1405 or dalk:DSCA_28400 or dwd:DSCW_47150

10. R09840, EC 3.1.2.-
   H2O + Phenylacetyl-CoA → 2-phenylacetate + CoA + H+  (cytosol)
   Genes: euc:EC1_17990

11. Phenylalanine Transaminase, EC 2.6.1.1, 2.6.1.5, 2.6.1.57
   L-Glutamate + Phenylpyruvate ⇌ 2-Oxoglutarate + L-Phenylalanine  (cytosol)
   Genes: sub:SUB0639 or pho:PH0771 or mdv:C5Q96_00430

12. 2,3-Dehydroadipyl-Coa Hydratase, EC 4.2.1.17
   (3S)-3-Hydroxyadipyl-CoA ⇌ 5-Carboxy-2-pentenoyl-CoA + H2O  (cytosol)
   Genes: dex:HWD60_13890

13. Phenylpyruvate Carboxy-Lyase (Phenylacetaldehyde-Forming), EC 4.1.1.-, 4.1.1.43, 4.1.4.3
   H+ + Phenylpyruvate → alpha-Tolualdehyde + CO2  (cytosol)